Salinibacter ruber DSM 13855 SEED model (ModelSEED/ProjectNotebooks): Butanol Biosynthesis
Organism: Salinibacter ruber DSM 13855
3 reactions and 7 genes.

1. (S)-3-Hydroxybutanoyl-CoA:NADP+ oxidoreductase (rxn01452), EC 1.1.1.157
   NADP + (S)-3-Hydroxybutyryl-CoA ⇌ NADPH + H+ + Acetoacetyl-CoA  (cytosol)
   Genes: peg.1331

2. (S)-3-Hydroxybutanoyl-CoA hydro-lyase (rxn02167), EC 4.2.1.17
   (S)-3-Hydroxybutyryl-CoA ⇌ H2O + Crotonyl-CoA  (cytosol)
   Genes: (peg.1376) or (peg.1393)

3. Butanoyl-CoA:(acceptor) 2,3-oxidoreductase (rxn00868), EC 1.3.1.44
   NADH + H+ + Crotonyl-CoA → NAD + Butyryl-CoA  (cytosol)
   Genes: (peg.105) or (peg.1133) or (peg.1638) or (peg.482)

Genes: peg.105, peg.1133, peg.1638, peg.482, peg.1331, peg.1376, peg.1393